One subsystem of GCF_018458805.1 (pascalaldo/bigg_models_data), a genome-scale metabolic model of an organism or community that the file does not name: 3 reactions and 3 genes.
The model file names no subsystems; reactions are grouped by the subsystem or pathway that their identifiers have in BiGG, VMH, KEGG or MetaCyc, so a group may be only a fragment of its pathway.

1. Malic enzyme (NAD), EC 1.1.1.38, 1.1.1.39
   L-Malate + NAD+ → CO2 + NADH + Pyruvate  (cytosol)
   Genes: CLOINNGCF_018458805_01300
   Rhea 12653, 12654; KEGG R00214; MetaNetX MNXR101446

2. Malic enzyme (NADP), EC 1.1.1.40
   L-Malate + NADP+ → CO2 + NADPH + Pyruvate  (cytosol)
   Genes: CLOINNGCF_018458805_01300
   Rhea 18253, 18254; KEGG R00216; MetaNetX MNXR101443

3. Inorganic diphosphatase, EC 3.6.1.1
   H2O + Diphosphate → H+ + 2 Phosphate  (cytosol)
   Genes: CLOINNGCF_018458805_01075 or CLOINNGCF_018458805_20220
   Rhea 24576, 24577; KEGG R00004; MetaNetX MNXR100808

Subsystem: Anaplerotic Reactions